1613.511 (emmamglass/ProbioticsAndWomensHealth): Taurine and hypotaurine metabolism
Organism: Limosilactobacillus fermentum
5 reactions and 5 genes.
The model file names no subsystems; reactions are grouped by the subsystem or pathway that their identifiers have in BiGG, VMH, KEGG or MetaCyc, so a group may be only a fragment of its pathway.
Gene identifiers with a prefix, such as lor:AYI71_13875, appear to be sequence matches in KEGG and can belong to other species.

1. 3-Sulfino-L-alanine carboxy-lyase, EC 4.1.1.15, 4.1.1.29
   3-Sulfinoalanine + H+ -> Hypotaurine + CO2  (cytosol)
   Genes: lor:AYI71_13875

2. 3-Sulfo-L-Alanine Carboxy-Lyase (Taurine-Forming), EC 4.1.1.-, 4.1.1.15, 4.1.1.29
   L-Cysteate + H+ -> Taurine + CO2  (cytosol)
   Genes: lor:AYI71_13875

3. (5-L-Glutamyl)-Peptide:Taurine 5-Glutamyltransferase, EC 2.3.2.2
   (5-L-Glutamyl)-peptide + Taurine <-> 5-Glutamyl-taurine + Peptide  (cytosol)
   Genes: hpaz:K756_11830

4. Acetate Kinase (Ec:2.7.2.1), EC 2.7.2.15
   ATP + Acetate <-> ADP + Acetylphosphate  (cytosol)
   Genes: lfr:LC40_0370 or achr:C2U31_11105

5. Acetyl-Coa:Phosphate Acetyltransferase, EC 2.3.1.8
   Phosphate + Acetyl-CoA <-> CoA + Acetylphosphate  (cytosol)
   Genes: lfr:LC40_0263

Genes: lor:AYI71_13875, lfr:LC40_0370, achr:C2U31_11105, lfr:LC40_0263, hpaz:K756_11830